Organism: Mus musculus
Category: Metabolic
Propagated by homology from PW035489

Summary
A triglyceride (TG, triacylglycerol, TAG, or triacylglyceride) is an ester derived from glycerol and three fatty acids. Triglycerides are the main constituents of body fat in humans and other animals, as well as vegetable fat. They are also present in the blood to enable the bidirectional transference of adipose fat and blood glucose from the liver, and are a major component of human skin oils. (Wikipedia) De novo biosynthesis of triglycerides is also known as the phosphatidic acid pathway, and it is mainly associated with the liver and adipose tissue. All membrane-localized enzymes are coloured dark green in the image. First, dihydroxyacetone phosphate (or glycerone phosphate) from glycolysis is used by the cytosolic enzyme glycerol-3-phosphate dehydrogenase [NAD(+)] to synthesize sn-glycerol 3-phosphate. Second, the mitochondrial outer membrane enzyme glycerol-3-phosphate acyltransferase esterifies an acyl-group to the sn-1 position of sn-glycerol 3-phosphate to form 1-acyl-sn-glycerol 3-phosphate (lysophosphatidic acid or LPA). The next three steps are localized to the endoplasmic reticulum membrane. The enzyme 1-acyl-sn-glycerol-3-phosphate acyltransferase converts LPA into phosphatidic acid (1,2-diacyl-sn-glycerol 3-phosphate) by esterifying an acyl-group to the sn-2 position of the glycerol backbone. Next, magnesium-dependent phosphatidate phosphatase catalyzes the conversion of phosphatidic acid into diacylglycerol. Last, the enzyme diacylglycerol O-acyltransferase synthesizes triacylglycerol from diacylglycerol and a fatty acyl-CoA.

Reactions among these elements
1. Dihydroxyacetone phosphate + NADH => Glycerol 3-phosphate + NAD; catalyst: Glycerol-3-phosphate dehydrogenase [NAD(+)], cytoplasmic (Gpd1)
2. Eicosadienoyl-CoA + Glycerol 3-phosphate => Coenzyme A + LysoPA(20:2(11Z,14Z)/0:0); catalyst: Glycerol-3-phosphate acyltransferase (Gpam)
3. LysoPA(20:2(11Z,14Z)/0:0) + cis-Vaccenoyl-CoA => Coenzyme A + PA(20:2(11Z,14Z)/18:1(11Z)); catalyst: 1-Acyl-sn-glycerol-3-phosphate acyltransferase
4. PA(20:2(11Z,14Z)/18:1(11Z)) + Water => DG(20:2(11Z,14Z)/18:1(11Z)/0:0) + Phosphate; catalyst: Phosphatidate phosphatase
5. DG(20:2(11Z,14Z)/18:1(11Z)/0:0) + Docosadienoyl-CoA => TG(20:2(11Z,14Z)/18:1(11Z)/22:2(13Z,16Z)) + Coenzyme A; catalyst: Diacylglycerol O-acyltransferase

Proteins
Glycerol-3-phosphate dehydrogenase [NAD(+)], cytoplasmic (Gpd1, P13707); Glycerol-3-phosphate dehydrogenase [NAD(+)], cytoplasmic (Gpd1, Q5DTS5); Glycerol-3-phosphate acyltransferase; 1-acyl-sn-glycerol-3-phosphate acyltransferase

Genes in the diagram
Gpam, Agpat1, Lpin1, Dgat1

Metabolites
cis-Vaccenoyl-CoA; Coenzyme A; DG(20:2(11Z,14Z)/18:1(11Z)/0:0); Dihydroxyacetone phosphate; Docosadienoyl-CoA; Eicosadienoyl-CoA; Glycerol 3-phosphate; Hydrogen Ion; LysoPA(20:2(11Z,14Z)/0:0); NAD; NADH; PA(20:2(11Z,14Z)/18:1(11Z)); Phosphate; TG(20:2(11Z,14Z)/18:1(11Z)/22:2(13Z,16Z)); Water

Pathway: De Novo Triacylglycerol Biosynthesis TG(20:2(11Z,14Z)/18:1(11Z)/22:2(13Z,16Z)) (PW142738)